Transport, extracellular in Clostridium botulinum BKT015925
Subsystem of KBase model GCF_000204565.1, a genome-scale metabolic model of Clostridium botulinum BKT015925. It holds 4 reactions and 3 genes.
The model file names no subsystems; reactions are grouped by the subsystem or pathway that their identifiers have in BiGG, VMH, KEGG or MetaCyc, so a group may be only a fragment of its pathway.

1. L-lactate reversible transport via proton symport (rxn05602_c0)
   H+ [extracellular space] + L-Lactate [extracellular space] ⇌ H+ [cytosol] + L-Lactate [cytosol]
   Genes: CBC4_RS04025

2. L-lysine reversible transport via proton symport (rxn09674_c0)
   L-Lysine [extracellular space] + H+ [extracellular space] ⇌ L-Lysine [cytosol] + H+ [cytosol]
   Genes: CBC4_RS08235

3. phosphate transport in/out via three Na+ symporter (rxn05313_c0), EC 2.A.58.-.-
   Phosphate [extracellular space] + 3 Na+ [extracellular space] ⇌ Phosphate [cytosol] + 3 Na+ [cytosol]
   Genes: CBC4_RS01435

4. calcium transport in/out via proton antiporter (rxn05514_c0), EC 2.A.19.-.-
   Ca2+ [extracellular space] + H+ [cytosol] → Ca2+ [cytosol] + H+ [extracellular space]